Skeletal Muscle ['T1(81398)'] (ACabbia/tissueModels-distance): TETRAHYDROBIOPTERIN METABOLISM
Organism: an organism or community that the file does not name
5 reactions and 5 genes.
The model file names no subsystems; reactions are grouped by the subsystem or pathway that their identifiers have in BiGG, VMH, KEGG or MetaCyc, so a group may be only a fragment of its pathway.

reaction | equation | compartment | EC | gene rule | PMID
RE0830N: RE0830 | 4a-hydroxytetrahydrobiopterin <-> 7,8-dihydrobiopterin + H2O | nucleus | - | HGNC:24474 or HGNC:8646 | -
RE2660N: RE2660 | O2-4a-cyclic-tetrahydrobiopterin <-> 7,8-dihydrobiopterin | nucleus | - | HGNC:24474 or HGNC:8646 | -
RE1709N: RE1709 | 4a-hydroxytetrahydrobiopterin <-> O2-4a-cyclic-tetrahydrobiopterin + H2O | nucleus | - | HGNC:24474 or HGNC:8646 | -
r0398: NADPH:6,7-dihydropteridine oxidoreductase Folate biosynthesis EC:1.5.1.34 | 6,7-dihydrobiopterin + H+ + NADPH(4-) -> NADP(3-) + 5,6,7,8-tetrahydrobiopterin | cytoplasm | - | HGNC:9752 | -
r0403: L-Tryptophan,tetrahydrobiopterin:oxygen oxidoreductase (5-hydroxylating) Tryptophan metabolism EC:1.14.16.4 | dioxygen + 5,6,7,8-tetrahydrobiopterin + L-tryptophan <-> 5-hydroxy-L-tryptophan + 6,7-dihydrobiopterin + H2O | cytoplasm | - | HGNC:12008 or HGNC:20692 | -

Genes: HGNC:9752, HGNC:12008, HGNC:20692, HGNC:24474, HGNC:8646